Cofactor and Prosthetic Group Biosynthesis in Achromobacter xylosoxidans (part 1 of 2)
Subsystem of Achromobacter xylosoxidans GCA_034078005.1 (cristalzucsd/Achromobacter_xylosoxidans), a genome-scale metabolic model of Achromobacter xylosoxidans. It holds 191 reactions and 157 genes.
The model file names no subsystems; reactions are grouped by the subsystem or pathway that their identifiers have in BiGG, VMH, KEGG or MetaCyc, so a group may be only a fragment of its pathway.

1. 3,4-Dihydroxy-2-butanone-4-phosphate synthase, EC 4.1.99.12
   D-Ribulose 5-phosphate -> H+ + 3,4-dihydroxy-2-butanone 4-phosphate + Formate  (cytoplasm)
   Genes: G_WPQ32190__46__1 [WPQ32190.1] or G_WPQ32994__46__1 [WPQ32994.1]

2. Riboflavin synthase, EC 2.5.1.9, 2.5.1.78
   4-(1-D-Ribitylamino)-5-aminouracil + 3,4-dihydroxy-2-butanone 4-phosphate -> 6,7-Dimethyl-8-(1-D-ribityl)lumazine + Phosphate + 2 H2O  (cytoplasm)
   Genes: G_WPQ35523__46__1 [WPQ35523.1] or G_WPQ32189__46__1 [WPQ32189.1]

3. Riboflavin synthase, EC 2.5.1.9
   2 6,7-Dimethyl-8-(1-D-ribityl)lumazine -> 4-(1-D-Ribitylamino)-5-aminouracil + Riboflavin  (cytoplasm)
   Genes: G_WPQ35523__46__1 [WPQ35523.1]

4. Riboflavin kinase, EC 2.7.1.26
   ATP + Riboflavin -> H+ + ADP + FMN  (cytoplasm)
   Genes: G_WPQ36802__46__1 [WPQ36802.1]

5. FMN adenylyltransferase, EC 2.7.7.2
   H+ + ATP + FMN -> Diphosphate + FAD  (cytoplasm)
   Genes: G_WPQ36802__46__1 [WPQ36802.1]

6. FMN reductase, EC 1.5.1.41, 1.5.1.42, 1.5.1.36, 1.5.1.39, 1.5.1.-
   H+ + FMN + NADH -> NAD+ + Reduced FMN  (cytoplasm)
   Genes: G_WPQ35046__46__1 [WPQ35046.1] or G_WPQ33250__46__1 [WPQ33250.1]

7. FMN reductase, EC 1.5.1.38, 1.5.1.39, 1.5.1.-
   H+ + FMN + NADPH -> NADP+ + Reduced FMN  (cytoplasm)
   Genes: G_WPQ33250__46__1 [WPQ33250.1]

8. Flavin reductase, EC 1.5.1.41, 1.5.1.30
   H+ + Riboflavin + NADPH -> NADP+ + Reduced riboflavin  (cytoplasm)
   Genes: G_WPQ35046__46__1 [WPQ35046.1] or G_WPQ38198__46__1 [WPQ38198.1]

9. Flavin reductase (NAD), EC 1.5.1.41, 1.5.1.36
   H+ + Riboflavin + NADH -> NAD+ + Reduced riboflavin  (cytoplasm)
   Genes: G_WPQ35046__46__1 [WPQ35046.1]

10. Glutathione oxidoreductase, EC 1.8.1.7
   H+ + NADPH + Oxidized glutathione <-> 2 Reduced glutathione + NADP+  (cytoplasm)
   Genes: G_WPQ35374__46__1 [WPQ35374.1]

11. Formaldehyde glutathione ligase (spontaneous), EC 4.4.1.22
   Reduced glutathione + Formaldehyde <-> Hydroxymethylglutathione  (cytoplasm)
   Genes: none (spontaneous)

12. Formaldehyde dehydrogenase, EC 1.1.1.284
   NAD+ + Hydroxymethylglutathione <-> H+ + S-Formylglutathione + NADH  (cytoplasm)
   Genes: G_WPQ33212__46__1 [WPQ33212.1]

13. S-Formylglutathione hydralase, EC 3.1.2.12
   H2O + S-Formylglutathione -> H+ + Reduced glutathione + Formate  (cytoplasm)
   Genes: G_WPQ33150__46__1 [WPQ33150.1] or G_WPQ33150__46__1 [WPQ33150.1]

14. NAD diphosphatase, EC 3.6.1.22, 3.6.1.9
   NAD+ + H2O -> 2 H+ + NMN + AMP  (cytoplasm)
   Genes: G_WPQ34514__46__1 [WPQ34514.1]

15. Nicotinamide-nucleotide amidase, EC 3.5.1.42
   H2O + NMN -> Ammonium + Nicotinate D-ribonucleotide  (cytoplasm)
   Genes: G_WPQ37207__46__1 [WPQ37207.1] or G_WPQ32185__46__1 [WPQ32185.1]

16. Hydroxymethylpyrimidine kinase (ATP), EC 2.7.1.49
   ATP + 4-Amino-5-hydroxymethyl-2-methylpyrimidine -> H+ + 4-Amino-2-methyl-5-phosphomethylpyrimidine + ADP  (cytoplasm)
   Genes: G_WPQ33488__46__1 [WPQ33488.1] or G_WPQ38413__46__1 [WPQ38413.1]

17. Phosphomethylpyrimidine kinase, EC 2.7.4.7
   4-Amino-2-methyl-5-phosphomethylpyrimidine + ATP -> ADP + 2-Methyl-4-amino-5-hydroxymethylpyrimidine diphosphate  (cytoplasm)
   Genes: G_WPQ33488__46__1 [WPQ33488.1] or G_WPQ38413__46__1 [WPQ38413.1]

18. Thiamine-phosphate diphosphorylase, EC 2.5.1.3
   H+ + 2-Methyl-4-amino-5-hydroxymethylpyrimidine diphosphate + 4-Methyl-5-(2-phosphoethyl)-thiazole -> Diphosphate + Thiamin monophosphate  (cytoplasm)
   Genes: G_WPQ33581__46__1 [WPQ33581.1]

19. Thiamine-phosphate kinase, EC 2.7.4.16
   ATP + Thiamin monophosphate -> Thiamine diphosphate + ADP  (cytoplasm)
   Genes: G_WPQ32187__46__1 [WPQ32187.1]

20. 2-Methyl-4-amino-5-hydroxymethylpyrimidine diphosphatase
   H2O + 2-Methyl-4-amino-5-hydroxymethylpyrimidine diphosphate -> H+ + 4-Amino-2-methyl-5-phosphomethylpyrimidine + Phosphate  (cytoplasm)
   Genes: G_WPQ35465__46__1 [WPQ35465.1]

21. NAD kinase, EC 2.7.1.23
   NAD+ + ATP -> H+ + ADP + NADP+  (cytoplasm)
   Genes: G_WPQ34249__46__1 [WPQ34249.1]

22. Isochorismate synthase, EC 5.4.4.2
   Chorismate -> Isochorismate  (cytoplasm)
   Genes: G_WPQ34013__46__1 [WPQ34013.1]

23. Isochorismatase, EC 3.3.2.1
   Isochorismate + H2O -> Pyruvate + 2,3-Dihydro-2,3-dihydroxybenzoate  (cytoplasm)
   Genes: G_WPQ33576__46__1 [WPQ33576.1] or G_WPQ34048__46__1 [WPQ34048.1] or G_WPQ36976__46__1 [WPQ36976.1]

24. 1-deoxy-D-xylulose 5-phosphate synthase, EC 2.2.1.7
   H+ + Glyceraldehyde 3-phosphate + Pyruvate -> 1-deoxy-D-xylulose 5-phosphate + CO2  (cytoplasm)
   Genes: G_WPQ34814__46__1 [WPQ34814.1]

25. Thiazole phosphate synthesis
   IscS with bound sulfur + H+ + 1-deoxy-D-xylulose 5-phosphate + ATP + Dehydroglycine + NADPH -> Diphosphate + NADP+ + 2 H2O + 4-Methyl-5-(2-phosphoethyl)-thiazole + AMP + IscS sulfur acceptor protein + CO2  (cytoplasm)
   Genes: G_WPQ36747__46__1 [WPQ36747.1] and G_WPQ32564__46__1 [WPQ32564.1]

26. ISC Cysteine desulfuration
   L-Cysteine + IscS sulfur acceptor protein -> IscS with bound sulfur + L-Alanine  (cytoplasm)
   Genes: G_WPQ36747__46__1 [WPQ36747.1]

27. Alanine transaminase
   Pyridoxal 5'-phosphate + L-Alanine -> Pyridoxamine 5'-phosphate + Pyruvate  (cytoplasm)
   Genes: G_WPQ32952__46__1 [WPQ32952.1] or G_WPQ34597__46__1 [WPQ34597.1] or G_WPQ33658__46__1 [WPQ33658.1]

28. Hypothetical enyme, EC 3.1.3.74
   Pyridoxamine 5'-phosphate + H2O -> Pyridoxamine + Phosphate  (cytoplasm)
   Genes: G_WPQ32634__46__1 [WPQ32634.1]

29. Pyridoxamine kinase, EC 2.7.1.35
   Pyridoxamine + ATP -> H+ + ADP + Pyridoxamine 5'-phosphate  (cytoplasm)
   Genes: G_WPQ37088__46__1 [WPQ37088.1]

30. Pyridoxamine 5'-phosphate oxidase, EC 1.4.3.5
   O2 + Pyridoxamine 5'-phosphate + H2O -> Pyridoxal 5'-phosphate + Ammonium + Hydrogen peroxide  (cytoplasm)
   Genes: G_WPQ33989__46__1 [WPQ33989.1]

31. D-alanine transaminase
   Pyridoxal 5'-phosphate + D-Alanine -> Pyridoxamine 5'-phosphate + Pyruvate  (cytoplasm)
   Genes: G_WPQ33658__46__1 [WPQ33658.1] or G_WPQ32952__46__1 [WPQ32952.1] or G_WPQ34597__46__1 [WPQ34597.1]

32. Pyridoxal 5-phosphate phosphatase, EC 3.1.3.74
   Pyridoxal 5'-phosphate + H2O -> Phosphate + Pyridoxal  (cytoplasm)
   Genes: G_WPQ32634__46__1 [WPQ32634.1]

33. Pyridoxal kinase, EC 2.7.1.35
   ATP + Pyridoxal -> Pyridoxal 5'-phosphate + H+ + ADP  (cytoplasm)
   Genes: G_WPQ37088__46__1 [WPQ37088.1]

34. 8-amino-7-oxononanoate synthase, EC 2.3.1.47
   Pimeloyl-[acyl-carrier protein] + L-Alanine -> 8-Amino-7-oxononanoate + CO2 + Acyl carrier protein  (cytoplasm)
   Genes: G_WPQ37543__46__1 [WPQ37543.1]

35. Adenosylmethionine-8-amino-7-oxononanoate transaminase, EC 2.6.1.62
   S-Adenosyl-L-methionine + 8-Amino-7-oxononanoate <-> 7,8-Diaminononanoate + S-Adenosyl-4-methylthio-2-oxobutanoate  (cytoplasm)
   Genes: G_WPQ37542__46__1 [WPQ37542.1]

36. Dethiobiotin synthase, EC 6.3.3.3
   ATP + 7,8-Diaminononanoate + CO2 -> 3 H+ + ADP + Phosphate + Dethiobiotin  (cytoplasm)
   Genes: G_WPQ37546__46__1 [WPQ37546.1]

37. Biotin synthase
   S-Adenosyl-L-methionine + [2Fe-2S] iron-sulfur cluster + Dethiobiotin -> H+ + L-Methionine + 5'-Deoxyadenosine + [2Fe-1S] desulfurated iron-sulfur cluster + Biotin  (cytoplasm)
   Genes: G_WPQ38011__46__1 [WPQ38011.1]

38. ISC [2Fe-2S] regeneration
   IscS with bound sulfur + [2Fe-1S] desulfurated iron-sulfur cluster + IscU scaffold protein -> IscU with bound [2Fe-2S] cluster + 4 H+ + IscS sulfur acceptor protein  (cytoplasm)
   Genes: G_WPQ36747__46__1 [WPQ36747.1] and G_WPQ36746__46__1 [WPQ36746.1]

39. ISC [2Fe-2S] Synthesis II
   IscU with bound [2Fe-2S] cluster + 2 IscS with bound sulfur + FADH2 + 2 Fe2+ -> 6 H+ + IscU with two bound [2Fe-2S] clusters + 2 IscS sulfur acceptor protein + FAD  (cytoplasm)
   Genes: G_WPQ36747__46__1 [WPQ36747.1] and G_WPQ36746__46__1 [WPQ36746.1]

40. ISC [4Fe-4S] Reduction
   2 H+ + FADH2 + IscU with two bound [2Fe-2S] clusters -> IscU with bound [4Fe-4S] cluster + FAD  (cytoplasm)
   Genes: G_WPQ36746__46__1 [WPQ36746.1]

41. ISC [4Fe-4S] Transfer
   4 H+ + IscU with bound [4Fe-4S] cluster -> IscU scaffold protein + [4Fe-4S] iron-sulfur cluster  (cytoplasm)
   Genes: G_WPQ36745__46__1 [WPQ36745.1] and G_WPQ36746__46__1 [WPQ36746.1]

42. Lipoate synthase
   Octanoate (protein bound) + H+ + NAD+ + 2 S-Adenosyl-L-methionine + [4Fe-4S] iron-sulfur cluster -> 2 L-Methionine + 2 5'-Deoxyadenosine + 2 Fe2+ + Lipoate (protein bound) + [2Fe-2S] iron-sulfur cluster + NADH  (cytoplasm)
   Genes: G_WPQ32727__46__1 [WPQ32727.1]

43. 5'-deoxyadenosine nuclosidase
   5'-Deoxyadenosine + H2O -> 5'-deoxyribose + Adenine  (cytoplasm)

44. Ferrochelatase, EC 4.99.1.1
   Protoporphyrin + Fe2+ -> 2 H+ + Protoheme  (cytoplasm)
   Genes: G_WPQ34251__46__1 [WPQ34251.1]

45. Heme O synthase, EC 2.5.1.-
   Farnesyl diphosphate + H2O + Protoheme -> Diphosphate + Heme O  (cytoplasm)
   Genes: G_WPQ38395__46__1 [WPQ38395.1]

46. Iron-sulfur cluster repair
   Fe2+ + [3Fe-4S] damaged iron-sulfur cluster -> [4Fe-4S] iron-sulfur cluster  (cytoplasm)

47. Iron-sulfur cluster damage (peroxide, spontaneous)
   2 H+ + Hydrogen peroxide + 2 [4Fe-4S] iron-sulfur cluster -> 2 Iron (Fe3+) + 2 H2O + 2 [3Fe-4S] damaged iron-sulfur cluster  (cytoplasm)
   Genes: none (spontaneous)

48. Fe(III) reduction
   FADH2 + 2 Iron (Fe3+) -> 2 H+ + 2 Fe2+ + FAD  (cytoplasm)
   Genes: G_WPQ35046__46__1 [WPQ35046.1]

49. ISC [2Fe-2S] Synthesis
   2 IscS with bound sulfur + FADH2 + 2 Fe2+ + IscU scaffold protein -> IscU with bound [2Fe-2S] cluster + 6 H+ + 2 IscS sulfur acceptor protein + FAD  (cytoplasm)
   Genes: G_WPQ36747__46__1 [WPQ36747.1] and G_WPQ36746__46__1 [WPQ36746.1]

50. ISC [2Fe-2S] Transfer
   IscU with bound [2Fe-2S] cluster + 4 H+ -> [2Fe-2S] iron-sulfur cluster + IscU scaffold protein  (cytoplasm)
   Genes: G_WPQ36745__46__1 [WPQ36745.1] and G_WPQ36746__46__1 [WPQ36746.1]

51. Sirohydrochlorin ferrochelatase, EC 4.99.1.4
   Fe2+ + Sirohydrochlorin -> 3 H+ + Siroheme  (cytoplasm)
   Genes: G_WPQ37986__46__1 [WPQ37986.1]

52. Iron-sulfur cluster damage (nitrous oxide, spontaneous)
   2 H+ + 2 Nitric oxide + 2 [4Fe-4S] iron-sulfur cluster -> Nitrous oxide + 2 Iron (Fe3+) + H2O + 2 [3Fe-4S] damaged iron-sulfur cluster  (cytoplasm)
   Genes: none (spontaneous)

53. SUF [2Fe-2S] regeneration
   SufSE with bound sulfur + ATP + H2O + [2Fe-1S] desulfurated iron-sulfur cluster + SufBCD scaffold complex -> 5 H+ + SufBCD with bound [2Fe-2S] cluster + ADP + Phosphate + SufSE sulfur acceptor complex  (cytoplasm)
   Genes: G_WPQ38084__46__1 [WPQ38084.1]

54. SUF [2Fe-2S] Transfer
   4 H+ + SufBCD with bound [2Fe-2S] cluster -> SufBCD scaffold complex + [2Fe-2S] iron-sulfur cluster  (cytoplasm)
   Genes: G_WPQ36745__46__1 [WPQ36745.1]

55. SUF Cysteine desulfuration
   L-Cysteine + SufSE sulfur acceptor complex -> SufSE with bound sulfur + L-Alanine  (cytoplasm)
   Genes: G_WPQ34831__46__1 [WPQ34831.1]

56. MoaD sulfuration (nadh, assumed)
   IscS with bound sulfur + MoaD Protein with bound AMP + NADH -> NAD+ + MoaD Protein with thiocarboxylate + AMP + IscS sulfur acceptor protein  (cytoplasm)
   Genes: G_WPQ38017__46__1 [WPQ38017.1] and G_WPQ36747__46__1 [WPQ36747.1]

57. Molybdopterin synthase
   Cyclic pyranopterin monophosphate + Copper + 2 MoaD Protein with thiocarboxylate -> 5 H+ + Molybdopterin + 2 MoaD Protein with carboxylate  (cytoplasm)
   Genes: G_WPQ34008__46__1 [WPQ34008.1]

58. Molybdopterin synthase sulfurylase
   H+ + ATP + MoaD Protein with carboxylate -> MoaD Protein with bound AMP + Diphosphate  (cytoplasm)
   Genes: G_WPQ32564__46__1 [WPQ32564.1]

59. Molybdopterin adenylyltransferase, EC 2.7.7.75
   H+ + Molybdopterin + ATP -> Adenylated molybdopterin + Diphosphate  (cytoplasm)
   Genes: G_WPQ37949__46__1 [WPQ37949.1]

60. Molybdenum cofactor synthase
   2 H+ + Adenylated molybdopterin + Molybdate -> Copper + H2O + AMP + Molybdenum cofactor  (cytoplasm)
   Genes: G_WPQ38020__46__1 [WPQ38020.1]

61. Bis-molybdenum cofactor synthase
   Adenylated molybdopterin + Molybdenum cofactor -> Bis-molybdenum cofactor + Copper + AMP  (cytoplasm)
   Genes: G_WPQ38020__46__1 [WPQ38020.1]

62. Bis-molybdopterin guanine dinucleotide synthase (single GDP)
   H+ + Bis-molybdenum cofactor + GTP -> Bis-molybdopterin mono-guanine dinucleotide + Diphosphate  (cytoplasm)
   Genes: (G_WPQ36207__46__1 [WPQ36207.1] and G_WPQ38021__46__1 [WPQ38021.1]) or G_WPQ38021__46__1 [WPQ38021.1]

63. Bis-molybdopterin guanine dinucleotide synthase
   H+ + Bis-molybdopterin mono-guanine dinucleotide + GTP -> Bis-molybdopterin guanine dinucleotide + Diphosphate  (cytoplasm)
   Genes: (G_WPQ36207__46__1 [WPQ36207.1] and G_WPQ38021__46__1 [WPQ38021.1]) or G_WPQ38021__46__1 [WPQ38021.1]

64. Molybdopterin guanine dinucleotide synthase
   H+ + GTP + Molybdenum cofactor -> Molybdopterin guanine dinucleotide + Diphosphate  (cytoplasm)
   Genes: (G_WPQ36207__46__1 [WPQ36207.1] and G_WPQ38021__46__1 [WPQ38021.1]) or G_WPQ38021__46__1 [WPQ38021.1]

65. Molybdopterin cytidine dinucleotide synthase
   H+ + CTP + Molybdenum cofactor -> Diphosphate + Molybdopterin cytosine dinucleotide  (cytoplasm)

66. Tungsten pterin cofactor synthase
   2 H+ + Adenylated molybdopterin + Tungstate -> Tungsten binding cofactor + Copper + H2O + AMP  (cytoplasm)
   Genes: G_WPQ38020__46__1 [WPQ38020.1]

67. Tungsten bispterin cofactor synthase
   Tungsten binding cofactor + Adenylated molybdopterin -> Tungsten bispterin cofactor + Copper + AMP  (cytoplasm)
   Genes: G_WPQ38020__46__1 [WPQ38020.1]

68. Tungsten bispterin guanine dinucleotide synthase (single GDP)
   H+ + Tungsten bispterin cofactor + GTP -> Diphosphate + Tungsten bispterin cofactor mono-guanine dinucleotide  (cytoplasm)
   Genes: (G_WPQ36207__46__1 [WPQ36207.1] and G_WPQ38021__46__1 [WPQ38021.1]) or G_WPQ38021__46__1 [WPQ38021.1]

69. Tungsten bispterin guanine dinucleotide synthase
   H+ + Tungsten bispterin cofactor mono-guanine dinucleotide + GTP -> Tungsten bispterin cofactor guanine dinucleotide + Diphosphate  (cytoplasm)
   Genes: (G_WPQ36207__46__1 [WPQ36207.1] and G_WPQ38021__46__1 [WPQ38021.1]) or G_WPQ38021__46__1 [WPQ38021.1]

70. Pyridoxine 5'-phosphate synthase
   NAD+ + O-Phospho-4-hydroxy-L-threonine + 1-deoxy-D-xylulose 5-phosphate -> H+ + Phosphate + Pyridoxine 5'-phosphate + 2 H2O + NADH + CO2  (cytoplasm)
   Genes: G_WPQ34824__46__1 [WPQ34824.1] and G_WPQ37559__46__1 [WPQ37559.1]

71. Pyridoxine 5-phosphate phosphatase, EC 3.1.3.74
   Pyridoxine 5'-phosphate + H2O -> Pyridoxine + Phosphate  (cytoplasm)
   Genes: G_WPQ32634__46__1 [WPQ32634.1]

72. Pyridoxine kinase, EC 2.7.1.35
   Pyridoxine + ATP -> H+ + ADP + Pyridoxine 5'-phosphate  (cytoplasm)
   Genes: G_WPQ37088__46__1 [WPQ37088.1]

73. Pyridoxine 5'-phosphate oxidase (anaerboic
   NAD+ + Pyridoxine 5'-phosphate -> Pyridoxal 5'-phosphate + H+ + NADH  (cytoplasm)

74. Pyridoxine 5'-phosphate oxidase, EC 1.4.3.5
   O2 + Pyridoxine 5'-phosphate -> Pyridoxal 5'-phosphate + Hydrogen peroxide  (cytoplasm)
   Genes: G_WPQ33989__46__1 [WPQ33989.1]

75. 1-deoxy-D-xylulose reductoisomerase, EC 1.1.1.267
   H+ + 1-deoxy-D-xylulose 5-phosphate + NADPH -> 2-C-methyl-D-erythritol 4-phosphate + NADP+  (cytoplasm)
   Genes: G_WPQ35661__46__1 [WPQ35661.1]

76. 2-C-methyl-D-erythritol 4-phosphate cytidylyltransferase, EC 2.7.7.60
   H+ + CTP + 2-C-methyl-D-erythritol 4-phosphate -> 4-(cytidine 5'-diphospho)-2-C-methyl-D-erythritol + Diphosphate  (cytoplasm)
   Genes: G_WPQ34502__46__1 [WPQ34502.1]

77. 4-(cytidine 5'-diphospho)-2-C-methyl-D-erythritol kinase, EC 2.7.1.148
   4-(cytidine 5'-diphospho)-2-C-methyl-D-erythritol + ATP -> H+ + 2-phospho-4-(cytidine 5'-diphospho)-2-C-methyl-D-erythritol + ADP  (cytoplasm)
   Genes: G_WPQ32224__46__1 [WPQ32224.1]

78. 2-C-methyl-D-erythritol 2,4-cyclodiphosphate synthase, EC 4.6.1.12
   2-phospho-4-(cytidine 5'-diphospho)-2-C-methyl-D-erythritol -> 2-C-methyl-D-erythritol 2,4-cyclodiphosphate + CMP  (cytoplasm)
   Genes: G_WPQ34503__46__1 [WPQ34503.1]

79. 2C-methyl-D-erythritol 2,4 cyclodiphosphate dehydratase
   2 Flavodoxin reduced + H+ + 2-C-methyl-D-erythritol 2,4-cyclodiphosphate -> H2O + 2 Flavodoxin semi oxidized + 1-hydroxy-2-methyl-2-(E)-butenyl 4-diphosphate  (cytoplasm)
   Genes: G_WPQ35065__46__1 [WPQ35065.1]

80. 1-hydroxy-2-methyl-2-(E)-butenyl 4-diphosphate reductase (dmpp), EC 1.17.1.2
   H+ + 1-hydroxy-2-methyl-2-(E)-butenyl 4-diphosphate + NADH -> NAD+ + H2O + Dimethylallyl diphosphate  (cytoplasm)
   Genes: G_WPQ34770__46__1 [WPQ34770.1]

81. Dimethylallyltranstransferase, EC 2.5.1.1
   Isopentenyl diphosphate + Dimethylallyl diphosphate -> Geranyl diphosphate + Diphosphate  (cytoplasm)
   Genes: G_WPQ34813__46__1 [WPQ34813.1] or G_WPQ32552__46__1 [WPQ32552.1]

82. Geranyltranstransferase, EC 2.5.1.10
   Geranyl diphosphate + Isopentenyl diphosphate -> Diphosphate + Farnesyl diphosphate  (cytoplasm)
   Genes: G_WPQ34813__46__1 [WPQ34813.1]

83. Undecaprenyl diphosphate synthase, EC 2.5.1.31
   Farnesyl diphosphate + 8 Isopentenyl diphosphate -> 8 Diphosphate + Undecaprenyl diphosphate  (cytoplasm)
   Genes: G_WPQ35659__46__1 [WPQ35659.1]

84. Octaprenyl pyrophosphate synthase, EC 2.5.1.90
   Farnesyl diphosphate + 5 Isopentenyl diphosphate -> All-trans-Octaprenyl diphosphate + 5 Diphosphate  (cytoplasm)
   Genes: G_WPQ32552__46__1 [WPQ32552.1]

85. Hydroxybenzoate octaprenyltransferase, EC 2.5.1.39
   4-Hydroxybenzoate + All-trans-Octaprenyl diphosphate -> Diphosphate + 3-Octaprenyl-4-hydroxybenzoate  (cytoplasm)
   Genes: G_WPQ32797__46__1 [WPQ32797.1]

86. Octaprenyl-hydroxybenzoate decarboxylase, EC 4.1.1.98
   H+ + 3-Octaprenyl-4-hydroxybenzoate -> 2-Octaprenylphenol + CO2  (cytoplasm)
   Genes: G_WPQ37979__46__1 [WPQ37979.1]

87. 2-Octaprenylphenol hydroxylase (anaerobic)
   NAD+ + 2 ATP + 2-Octaprenylphenol + 3 H2O -> 3 H+ + 2 ADP + 2 Phosphate + 2-Octaprenyl-6-hydroxyphenol + NADH  (cytoplasm)

88. 2-octaprenyl-6-hydroxyphenol methylase, EC 2.1.1.222
   S-Adenosyl-L-methionine + 2-Octaprenyl-6-hydroxyphenol -> H+ + S-Adenosyl-L-homocysteine + 2-Octaprenyl-6-methoxyphenol  (cytoplasm)
   Genes: G_WPQ34709__46__1 [WPQ34709.1]

89. 2-octaprenyl-6-methoxyphenol hydroxylase (NADPH)
   H+ + O2 + 2-Octaprenyl-6-methoxyphenol + NADPH -> NADP+ + H2O + 2-Octaprenyl-6-methoxy-1,4-benzoquinol  (cytoplasm)
   Genes: G_WPQ34065__46__1 [WPQ34065.1]

90. 2-Octaprenyl-6-methoxy-benzoquinol methylase, EC 2.1.1.201
   S-Adenosyl-L-methionine + 2-Octaprenyl-6-methoxy-1,4-benzoquinol -> H+ + S-Adenosyl-L-homocysteine + 2-Octaprenyl-3-methyl-6-methoxy- 1,4-benzoquinol  (cytoplasm)
   Genes: G_WPQ33480__46__1 [WPQ33480.1]

91. 2-Octaprenyl-3-methyl-6-methoxy-1,4-benzoquinol hydroxylase (NADPHl)
   H+ + O2 + NADPH + 2-Octaprenyl-3-methyl-6-methoxy- 1,4-benzoquinol -> NADP+ + 2-Octaprenyl-3-methyl-5-hydroxy-6-methoxy-1,4-benzoquinol + H2O  (cytoplasm)
   Genes: G_WPQ33360__46__1 [WPQ33360.1]

92. 3-Dimethylubiquinonol 3-methyltransferase, EC 2.1.1.64
   S-Adenosyl-L-methionine + 2-Octaprenyl-3-methyl-5-hydroxy-6-methoxy-1,4-benzoquinol -> H+ + Ubiquinol-8 + S-Adenosyl-L-homocysteine  (cytoplasm)
   Genes: G_WPQ34709__46__1 [WPQ34709.1]

93. 2-Octaprenylphenol hydroxylase (NADPH)
   H+ + O2 + 2-Octaprenylphenol + NADPH -> NADP+ + H2O + 2-Octaprenyl-6-hydroxyphenol  (cytoplasm)
   Genes: G_WPQ33360__46__1 [WPQ33360.1]

94. 1-hydroxy-2-methyl-2-(E)-butenyl 4-diphosphate reductase (ipdp), EC 1.17.1.2
   H+ + 1-hydroxy-2-methyl-2-(E)-butenyl 4-diphosphate + NADH -> NAD+ + H2O + Isopentenyl diphosphate  (cytoplasm)
   Genes: G_WPQ34770__46__1 [WPQ34770.1]